KBase model GCF_000940995.1, a genome-scale metabolic model of Photobacterium gaetbulicola Gung47: subsystems with one or two reactions
The model file names no subsystems; reactions are grouped by the subsystem or pathway that their identifiers have in BiGG, VMH, KEGG or MetaCyc, so a group may be only a fragment of its pathway.

Biosynthesis of siderophore group nonribosomal peptides
1. Isochorismate pyruvate-hydrolase, EC 3.3.2.1
   H2O + Isochorismate → Pyruvate + 2,3-Dihydroxy-2,3-dihydrobenzoate  (cytosol)
   Genes: H744_RS03710 and H744_RS08445

Cysteine Metabolism
1. Sulfate adenyltransferase
   H2O + ATP + GTP + Sulfate ⇌ Phosphate + PPi + GDP + H+ + APS  (cytosol)
   Genes: H744_RS08775 and H744_RS08770
2. O3-acetyl-L-serine:thiosulfate 2-amino-2-carboxyethyltransferase (reducing, L-cysteine-forming), EC 2.5.1.47, 2.5.1.49
   H2S2O3 + O-Acetyl-L-serine + trdrd → Acetate + H+ + Sulfite + L-Cysteine + trdox  (cytosol)
   Genes: H744_RS23715

S-adenosyl-L-methionine cycle I
1. S-ribosylhomocysteine lyase, EC 4.4.1.21
   S-Ribosylhomocysteine → Homocysteine + 4-5-dihydroxy-2-3-pentanedione  (cytosol)
   Genes: H744_RS13070

glycerol-3-phosphate to cytochrome bo oxidase electron transfer
1. sn-glycerol 3-phosphate:ubiquinone-8 oxidoreductase, EC 1.1.5.3, 1.1.99.5
   Glycerol-3-phosphate + Ubiquinone-8 → Glycerone-phosphate + Ubiquinol-8  (cytosol)
   Genes: H744_RS10835 or (H744_RS16820 and H744_RS16825)
2. anaerobic glycerol-3-phosphate dehydrogenase, EC 1.1.5.3, 1.1.99.5
   Glycerol-3-phosphate + 2-Demethylmenaquinone 8 → Glycerone-phosphate + 2-Demethylmenaquinol 8  (cytosol)
   Genes: H744_RS10835 or (H744_RS16820 and H744_RS16825)

superpathway of (Kdo)2-lipid A biosynthesis
1. D-arabinose-5-phosphate aldose-ketose-isomerase, EC 5.3.1.13
   D-Arabinose5-phosphate ⇌ D-Ribulose5-phosphate  (cytosol)
   Genes: H744_RS12085

(aminomethyl)phosphonate degradation
1. diphosphate phosphohydrolase, EC 3.6.1.1
   H2O + PPi → 2 Phosphate + H+  (cytosol)
   Genes: (H744_RS20205 and H744_RS06930) or H744_RS25980

Taurine and hypotaurine metabolism
1. ATP:acetate phosphotransferase, EC 2.7.2.1, 2.7.2.15
   ATP + Acetate ⇌ ADP + Acetylphosphate  (cytosol)
   Genes: H744_RS08215 and H744_RS14130
2. acetyl-CoA:phosphate acetyltransferase, EC 2.3.1.8
   Phosphate + Acetyl-CoA ⇌ CoA + Acetylphosphate  (cytosol)
   Genes: H744_RS20340 and H744_RS14125

Purine and Pyrimidine Biosynthesis
1. dihydroorotic acid (menaquinone-8), EC 1.3.3.1
   S-Dihydroorotate + Menaquinone 8 → Orotate + Menaquinol 8  (cytosol)
   Genes: H744_RS18615

poly(ribitol phosphate) wall teichoic acid biosynthesis I (B. subtilis)
1. UDP-N-acetyl-D-mannosamine:N-acetyl-beta-D-glucosaminyldiphosphoundecaprenol beta-1,4-N-acetylmannosaminyltransferase, EC 2.4.1.187
   UDP-N-acetyl-D-mannosamine + Undecaprenyl diphospho N-acetyl-glucosamine ⇌ UDP + N-Acetyl-beta-D-mannosaminyl-1,4-N-acetyl-D- glucosaminyldiphosphoundecaprenol  (cytosol)
   Genes: H744_RS23150

Cyanoamino acid metabolism
1. (5-Glutamyl)-peptide:amino-acid 5-glutamyltransferase, EC 2.3.2.2
   L-Glutamate + L-3-Cyanoalanine ⇌ H2O + gamma-Glutamyl-beta-cyanoalanine  (cytosol)
   Genes: H744_RS09810

Phosphonate and phosphinate metabolism
1. (2-Aminoethyl)phosphonate:pyruvate aminotransferase, EC 2.6.1.37
   Pyruvate + Ciliatine ⇌ L-Alanine + Phosphonoacetaldehyde  (cytosol)
   Genes: H744_RS18205
2. 2-Phosphonoacetaldehyde phosphonohydrolase, EC 3.11.1.1
   H2O + Phosphonoacetaldehyde → Phosphate + H+ + Acetaldehyde  (cytosol)
   Genes: H744_RS18215

glycerol degradation I
1. glycerol transport in/out via diffusion reversible
   Glycerol [cytosol] ⇌ Glycerol [extracellular space]
   Genes: H744_RS11260

Teichoic acid biosynthesis
1. trans-hexaprenyltranstransferase, EC 2.5.1.-, 2.5.1.30
   Isopentenyldiphosphate + all-trans-Hexaprenyl diphosphate → PPi + H+ + all-trans-Heptaprenyl diphosphate  (cytosol)
   Genes: H744_RS25930

superpathway of phospholipid biosynthesis I (bacteria)
1. acyl-CoA:sn-glycerol-3-phosphate 1-O-acyltransferase, EC 2.3.1.15
   Glycerol-3-phosphate + strcoa → CoA + 1-octadecanoyl-sn-glycerol 3-phosphate  (cytosol)
   Genes: H744_RS10855 or (H744_RS25705 and H744_RS22045)

Carbon fixation in photosynthetic organisms
1. Sedoheptulose 1,7-bisphosphate D-glyceraldehyde-3-phosphate-lyase, EC 4.1.2.-, 4.1.2.13
   Sedoheptulose 1,7-bisphosphate ⇌ Glycerone-phosphate + D-Erythrose4-phosphate  (cytosol)
   Genes: H744_RS12680
2. D-Fructose 6-phosphate:D-glyceraldehyde-3-phosphate glycolaldehyde transferase, EC 2.2.1.1
   D-fructose-6-phosphate + Glyceraldehyde3-phosphate ⇌ D-Xylulose5-phosphate + D-Erythrose4-phosphate  (cytosol)
   Genes: H744_RS00445 and H744_RS12665

Peptidoglycan Metabolism
1. Undecaprenyl-diphospho-N-acetylmuramoyl-(N-acetylglucosamine)-, EC 6.3.1.2
   ATP + NH3 + Undecaprenyl-diphospho-N-acetylmuramoyl-(N-acetylglucosamine)-L-alanyl-D-glutamyl-L-lysyl-D-alanyl-D-alanine → ADP + Phosphate + H+ + Undecaprenyl-diphospho-N-acetylmuramoyl-(N-acetylglucosamine)-L-alanyl-D-glutaminyl-L-lysyl-D-alanyl-D-alanine  (cytosol)
   Genes: H744_RS09710

Tyrosine metabolism
1. 5-Carboxymethyl-2-hydroxymuconate delta2,delta4-2-oxo,delta3-isomerase, EC 5.3.3.10
   5-Carboxymethyl-2-hydroxymuconate ⇌ 5-Carboxy-2-oxohept-3-enedioate  (cytosol)
   Genes: H744_RS11230

superoxide radicals degradation
1. Superoxide:superoxide oxidoreductase, EC 1.15.1.1
   2 H+ + 2 O2- → O2 + H2O2  (cytosol)
   Genes: H744_RS15675

superpathway of chorismate metabolism
1. GTP 7,8-8,9-dihydrolase, EC 3.5.4.16
   H2O + GTP → Formate + H+ + 7,8-Dihydroneopterin 3'-triphosphate  (cytosol)
   Genes: H744_RS18095
2. 1,4-dihydroxy-2-naphthoate octaprenyltransferase, EC 2.5.1.74
   1-4-Dihydroxy-2-naphthoate + Farnesylfarnesylgeraniol → CO2 + PPi + 2-Demethylmenaquinol 8  (cytosol)

choline-O-sulfate degradation
1. Choline sulfate sulfohydrolase, EC 3.1.6.6
   H2O + Choline sulfate → Sulfate + H+ + Choline  (cytosol)
   Genes: H744_RS17620

Citric Acid Cycle
1. fumarate reductase, EC 1.3.99.1
   Fumarate + Menaquinol 8 ⇌ Succinate + Menaquinone 8  (cytosol)
   Genes: (H744_RS15050 and H744_RS09090) or (H744_RS15040 and H744_RS09105 and H744_RS15045 and H744_RS09100) or (H744_RS15055 and H744_RS15050 and H744_RS09090 and H744_RS09095)
2. fumarate reductase, EC 1.3.99.1
   Fumarate + 2-Demethylmenaquinol 8 ⇌ Succinate + 2-Demethylmenaquinone 8  (cytosol)
   Genes: (H744_RS15050 and H744_RS09090) or (H744_RS15040 and H744_RS09105 and H744_RS15045 and H744_RS09100) or (H744_RS15055 and H744_RS15050 and H744_RS09090 and H744_RS09095)

rubber biosynthesis
1. Farnesyl diphosphate:Isopentenyl diphosphate farnesyl cistransferase, EC 2.5.1.-
   Isopentenyldiphosphate + Farnesyldiphosphate → PPi + H+ + trans,trans,cis-Geranylgeranyl diphosphate  (cytosol)
   Genes: H744_RS13415

Tryptophan metabolism
1. L-tryptophan indole-lyase (deaminating; pyruvate-forming), EC 4.1.99.1
   H2O + L-Tryptophan → NH3 + Pyruvate + indol  (cytosol)
   Genes: H744_RS00740

Lipid A-core biosynthesis (E. coli K-12)
1. heptosyltransferase I (LPS core synthesis), EC 2.4.-.-
   3 H+ + kdo2-lipid a + ADP-L-glycero-D-manno-heptose → ADP + heptosyl-kdo2-lipidA  (cytosol)
2. heptosyltransferase II (LPS core synthesis), EC 2.-.-.-
   ADP-L-glycero-D-manno-heptose + heptosyl-kdo2-lipidA ⇌ ADP + heptosyl-heptosyl-kdo2-lipidA  (cytosol)
   Genes: H744_RS11105

Alanine and Aspartate Metabolism
1. D-Amino acid dehydrogenase, EC 1.4.99.1
   H2O + FAD + H+ + D-Alanine ⇌ NH3 + Pyruvate + FADH2  (cytosol)
   Genes: H744_RS01245

Lipids
1. acyl-CoA dehydrogenase (hexadecanoyl-CoA)
   NADH + H+ + (2E)-Hexadecenoyl-CoA → NAD + Palmitoyl-CoA  (cytosol)
   Genes: H744_RS15960

Benzoate degradation
1. Protocatechuate:oxygen 3,4-oxidoreductase (decyclizing), EC 1.13.11.3
   O2 + Protocatechuate → 2 H+ + 3-Carboxy-cis,cis-muconate  (cytosol)
   Genes: H744_RS07650
2. 4-Carboxymethylbut-3-en-4-olide enol-lactonohydrolase, EC 3.1.1.24
   H2O + 3-oxoadipate-enol-lactone → H+ + 3-Oxoadipate  (cytosol)
   Genes: H744_RS03830

heterolactic fermentation
1. rxn11040, EC 1.1.1.343, 1.1.1.44
   NAD + 6-Phospho-D-gluconate ⇌ NADH + CO2 + D-Ribulose5-phosphate  (cytosol)
   Genes: H744_RS17160

ATP biosynthesis
1. F(1)-ATPase, EC 3.6.3.14, 7.1.2.2
   ADP [cytosol] + Phosphate [cytosol] + 4 H+ [extracellular space] ⇌ H2O [cytosol] + ATP [cytosol] + 3 H+ [cytosol]
   Genes: H744_RS10220 and H744_RS10225 and H744_RS10230 and H744_RS10250 and H744_RS10215 and H744_RS10210

Carbohydrates and related molecules
1. 6-phospho-beta-glucosidase
   H2O + Salicin-6P → D-glucose-6-phosphate + Saligenin  (cytosol)
   Genes: H744_RS06230 and H744_RS25465 and H744_RS17855

adenosylcobalamin biosynthesis II (aerobic)
1. S-adenosyl-L-methionine:uroporphyrinogen-III C-methyltransferase, EC 2.1.1.107
   S-Adenosyl-L-methionine + UroporphyrinogenIII ⇌ S-Adenosyl-homocysteine + H+ + Precorrin 1  (cytosol)
   Genes: H744_RS17065 and H744_RS08780 and H744_RS22640
2. S-adenosyl-L-methionine:precorrin-1 C-methyltransferase, EC 2.1.1.107
   S-Adenosyl-L-methionine + Precorrin 1 ⇌ S-Adenosyl-homocysteine + Precorrin 2  (cytosol)
   Genes: H744_RS17065 and H744_RS22640 and H744_RS08780

D-Alanine metabolism
1. alanine racemase, EC 5.1.1.1
   L-Alanine ⇌ D-Alanine  (cytosol)
   Genes: H744_RS08900
2. D-AlanineD-Alanine ligase (ADP-forming), EC 6.3.2.4
   ATP + 2 D-Alanine → ADP + Phosphate + H+ + Ala-Ala  (cytosol)

superpathway of methylglyoxal degradation
1. D-lactate dehydrogenase, EC 1.1.-.-, 1.1.2.4, 1.1.5.-
   D-Lactate + Ubiquinone-8 → Pyruvate + Ubiquinol-8  (cytosol)
   Genes: H744_RS21945

aerobic respiration I (cytochrome c)
1. dihydronicotinamide adenine dinucleotide-coenzyme Q reductase, EC 1.6.5.2, 1.6.5.3, 1.6.5.9
   NADH + H+ + Ubiquinone-8 → NAD + Ubiquinol-8  (cytosol)
   Genes: H744_RS16100
2. fumarate reductase complex (i.e. FRD, involved in anaerobic respiration, repressed in aerobic respiration), EC 1.3.5.1, 1.3.99.1
   Succinate + Ubiquinone-8 ⇌ Fumarate + Ubiquinol-8  (cytosol)
   Genes: (H744_RS15050 and H744_RS09090) or (H744_RS15040 and H744_RS09105 and H744_RS15045 and H744_RS09100) or (H744_RS15055 and H744_RS15050 and H744_RS09090 and H744_RS09095)

ophiobolin F biosynthesis
1. geranylgeranyl-diphosphate:isopentenyl-diphosphate transtransferase, EC 2.5.1.81
   Isopentenyldiphosphate + Geranylgeranyl diphosphate → PPi + H+ + pendp  (cytosol)
   Genes: H744_RS25930

enterobacterial common antigen biosynthesis
1. UDP-N-acetyl-D-glucosamine:undecaprenyl-phosphate N-acetyl-D-glucosamine phosphotransferase, EC 2.7.8.33
   UDP-N-acetylglucosamine + Undecaprenylphosphate ⇌ UMP + Undecaprenyl diphospho N-acetyl-glucosamine  (cytosol)
   Genes: H744_RS23140 and H744_RS22960

Quinone Biosynthesis
1. PPTT, EC 2.5.1.-, 2.5.1.33
   Isopentenyldiphosphate + pendp → PPi + H+ + all-trans-Hexaprenyl diphosphate  (cytosol)
   Genes: H744_RS25930

Selenocompound metabolism
1. ATP:selenide, water phosphotransferase, EC 2.7.9.3
   H2O + ATP + Selenide ⇌ Phosphate + AMP + 2 H+ + Selenophosphate  (cytosol)
   Genes: H744_RS15580 and H744_RS06315

pyruvate fermentation to hexanol (engineered)
1. trans-2-hexenoyl-CoA  reductase (NAD+), EC 1.3.1.44
   NADH + H+ + (2E)-Hexenoyl-CoA → NAD + Hexanoyl-CoA  (cytosol)
   Genes: H744_RS15960

long-chain fatty acid activation
1. acyl-coenzyme A ligase, EC 6.2.1.3
   ATP + CoA + ocdca → PPi + AMP + H+ + strcoa  (cytosol)
   Genes: H744_RS07395 and H744_RS05010 and H744_RS03935 and H744_RS07960 and H744_RS16670 and H744_RS15175 and H744_RS25765 and H744_RS18115
2. acyl-coenzyme A ligase, EC 6.2.1.3
   ATP + CoA + Myristic acid → PPi + AMP + H+ + Myristoyl-CoA  (cytosol)
   Genes: H744_RS07395 and H744_RS05010 and H744_RS03935 and H744_RS07960 and H744_RS16670 and H744_RS15175 and H744_RS25765 and H744_RS18115

Methionine and cysteine metabolism
1. O-Succinyl-L-homoserine succinate-lyase (adding cysteine), EC 2.5.1.48
   Succinate + H+ + Cystathionine ⇌ L-Cysteine + O-Succinyl-L-homoserine  (cytosol)
   Genes: H744_RS11320

L-valine degradation I
1. isobutyryl-CoA dehydrogenase, EC 1.3.8.-
   FADH2 + Methacrylyl-CoA → FAD + H+ + Isobutyryl-CoA  (cytosol)
   Genes: H744_RS04325

Valine, leucine, and isoleucine metabolism
1. 3-Hydroxy-2-methylpropanoate:NAD+ oxidoreductase, EC 1.1.1.31
   NAD + 3-Hydroxyisobutyrate ⇌ NADH + H+ + 3-Oxo-2-methylpropanoate  (cytosol)
   Genes: (H744_RS04310 and H744_RS07875) or (H744_RS14605 and H744_RS06710 and H744_RS10395)

Carbon fixation pathways in prokaryotes
1. Succinate:(acceptor) oxidoreductase, EC 1.3.99.1
   Fumarate + FADH2 → FAD + Succinate + H+  (cytosol)
   Genes: H744_RS15040 or H744_RS15045 or (H744_RS15055 and H744_RS15050 and H744_RS09090 and H744_RS09095) or H744_RS09105 or H744_RS09100

superpathway of cytosolic glycolysis (plants), pyruvate dehydrogenase and TCA cycle
1. 2-Oxoglutarate dehydrogenase complex, EC 1.2.1.M9, 1.2.4.2, 1.8.1.4
   NAD + CoA + 2-Oxoglutarate ⇌ NADH + CO2 + Succinyl-CoA  (cytosol)
   Genes: H744_RS15060 or H744_RS15065

Channel-type facilitator
1. potassium transport out via proton antiport, EC 2.A.37.-.-
   H+ [extracellular space] + K+ [cytosol] ⇌ H+ [cytosol] + K+ [extracellular space]
   Genes: (H744_RS10110 and H744_RS10405) or H744_RS10105

Inositol Metabolism
1. rxn03931, EC 3.7.1.-
   H2O + DKDI → H+ + DKH  (cytosol)
   Genes: H744_RS03070 and H744_RS00110 and H744_RS03190

Nucleotide Metabolism
1. adenylate kinase (Inorganic triphosphate)
   AMP + Triphosphate ⇌ ADP + PPi  (cytosol)
   Genes: H744_RS14910

Aminobenzoate degradation
1. 4-Nitrophenyl phosphate phosphohydrolase, EC 3.1.3.1, 3.1.3.2, 3.1.3.41
   H2O + 4-Nitrophenyl phosphate → Phosphate + PNP  (cytosol)
   Genes: H744_RS07690 and H744_RS19510

superpathway of histidine, purine, and pyrimidine biosynthesis
1. (S)-dihydroorotate:quinone oxidoreductase, EC 1.3.3.1, 1.3.5.2
   S-Dihydroorotate + Ubiquinone-8 → Orotate + Ubiquinol-8  (cytosol)
   Genes: H744_RS18615

Transport, Outer Membrane Porin
1. Potassium uptake, EC 1.A.1.-.-
   K+ [extracellular space] ⇌ K+ [cytosol]
   Genes: H744_RS16870 and H744_RS22675 and H744_RS07250

Respiration
1. Ferredoxin:NADP+ oxidoreductase, EC 1.18.1.2
   NADP + H+ + Reducedferredoxin ⇌ NADPH + Oxidizedferredoxin  (cytosol)
   Genes: H744_RS11240

sedoheptulose bisphosphate bypass
1. ATP:Sedoheptulose 7-phosphate 1-phosphotransferase, EC 2.7.1.11
   ATP + Sedoheptulose7-phosphate ⇌ ADP + H+ + Sedoheptulose 1,7-bisphosphate  (cytosol)
   Genes: H744_RS11220

superpathway of purine nucleotides de novo biosynthesis II
1. glycinamide ribonucleotide transformylase, EC 2.1.2.-
   ATP + Formate + GAR → ADP + Phosphate + H+ + N-Formyl-GAR  (cytosol)
   Genes: H744_RS18405

pentose phosphate pathway (oxidative branch) I
1. D-glucose-6-phosphate:NADP+ 1-oxidoreductase, EC 1.1.1.363, 1.1.1.49
   NADP + D-glucose-6-phosphate ⇌ NADPH + H+ + 6-phospho-D-glucono-1-5-lactone  (cytosol)
   Genes: H744_RS17150

beta-alanine biosynthesis II
1. Propanoate:CoA ligase (AMP-forming), EC 6.2.1.1, 6.2.1.17
   ATP + CoA + Propionate ⇌ PPi + AMP + H+ + Propionyl-CoA  (cytosol)
   Genes: H744_RS05675

Transport, periplasmatic
1. cellobiose transport via PEP:Pyr PTS
   Phosphoenolpyruvate [cytosol] + CELB [extracellular space] ⇌ Pyruvate [cytosol] + cellobiose 6-phoshate [cytosol]
   Genes: (H744_RS00270 and H744_RS25470 and H744_RS25475 and H744_RS00260) or (H744_RS25480 and H744_RS00275)

Fatty acid activation
1. fatty-acid--CoA ligase (octadecenoate)
   ATP + CoA + octadecenoate → PPi + AMP + Octadecenoyl-CoA  (cytosol)
   Genes: H744_RS07395 and H744_RS05010 and H744_RS03935 and H744_RS07960 and H744_RS16670 and H744_RS15175 and H744_RS25765 and H744_RS18115

L-lysine biosynthesis I
1. L-Aspartate-4-semialdehyde hydro-lyase (adding pyruvate and cyclizing), EC 4.2.1.52
   Pyruvate + L-Aspartate4-semialdehyde → 2 H2O + H+ + Dihydrodipicolinate  (cytosol)

Fatty acid synthesis
1. b-ketoacyl synthetase (n-C18:1)
   15 NADPH + Acetyl-CoA + 22 H+ + 8 Malonyl-CoA → 7 H2O + 15 NADP + 9 CoA + 8 CO2 + octadecenoate  (cytosol)